E. coli iJR904 (bioasp/meneco-pp): Inorganic Ion Transport and Metabolism
Organism: an organism or community that the file does not name
83 reactions.
The model file names no subsystems; reactions are grouped by the subsystem or pathway that their identifiers have in BiGG, VMH, KEGG or MetaCyc, so a group may be only a fragment of its pathway.

reaction | equation | compartment | EC | gene rule | PMID
Silver transport out via proton antiport | Silver [cytosol] + H+ [extraorganism] => H+ [cytosol] + Silver [extraorganism] | several | - | - | -
Aerobactin reductase | 2 arbtn-fe3 + FADH2 => 2 H+ + 2 Fe2+ + FAD + 2 Aerobactin minus Fe3 | cytosol | - | - | -
Iron (Fe+2) transport out via proton antiport (periplasm) | Fe2+ [cytosol] + H+ [periplasm] => H+ [cytosol] + Fe2+ [periplasm] | several | - | - | -
Iron (II) transport in via proton symport (periplasm) | Fe2+ [periplasm] + H+ [periplasm] => H+ [cytosol] + Fe2+ [cytosol] | several | - | - | -
Iron (+2) transport in via permease (no H+) | Fe2+ [periplasm] => Fe2+ [cytosol] | several | - | - | -
Ferroxidase | 4 Fe2+ + 4 H+ + O2 => 2 H2O + 4 Iron (Fe3+) | periplasm | 1.16.3.1 | - | -
Iron (III) transport via ABC system (periplasm to cytoplasm) | ATP C10H12N5O13P3 [cytosol] + Iron (Fe3+) [periplasm] + H2O [cytosol] => ADP C10H12N5O10P2 [cytosol] + H+ [cytosol] + Iron (Fe3+) [cytosol] + Phosphate [cytosol] | several | 3.6.3.30 | - | -
Aerobactin reductase | 2 arbtn-fe3 + Reduced FMN => 2 H+ + FMN C17H19N4O9P + 2 Fe2+ + 2 Aerobactin minus Fe3 | cytosol | - | - | -
Aerobactin reductase | 2 arbtn-fe3 + Reduced riboflavin => 2 H+ + Riboflavin C17H20N4O6 + 2 Fe2+ + 2 Aerobactin minus Fe3 | cytosol | - | - | -
Aerobactin Fe-loading reaction (spontaneous) | Aerobactin minus Fe3 + Iron (Fe3+) => arbtn-fe3 | extraorganism | - | - | -
Calcium (Ca+2) transport out via proton antiport (periplasm) | Calcium [cytosol] + H+ [periplasm] => H+ [cytosol] + Calcium [periplasm] | several | - | - | -
Calcium / sodium antiporter (1:1) | Calcium [cytosol] + Sodium [periplasm] <=> Sodium [cytosol] + Calcium [periplasm] | several | - | - | -
Chloride transport out via proton antiport (2:1) (periplasm) | 2 Chloride [periplasm] + H+ [cytosol] => 2 Chloride [cytosol] + H+ [periplasm] | several | - | - | -
Coprogen(Fe(III)) reductase | 2 Coprogen + FADH2 => 2 H+ + 2 Fe2+ + FAD + 2 cpgn-un | cytosol | - | - | -
Coprogen(Fe(III)) reductase | 2 Coprogen + Reduced riboflavin => 2 H+ + Riboflavin C17H20N4O6 + 2 Fe2+ + 2 cpgn-un | cytosol | - | - | -
Coprogen unloaded secretion (extracellular) | cpgn-un [periplasm] + H+ [periplasm] => H+ [cytosol] + cpgn-un [extraorganism] | several | - | - | -
Coprogen Fe-loading reaction (spontaneaous) | cpgn-un + Iron (Fe3+) => Coprogen | extraorganism | - | - | -
Copper (Cu +1) ABC transporter (periplasm) | ATP C10H12N5O13P3 [cytosol] + Cu+ [cytosol] + H2O [cytosol] => ADP C10H12N5O10P2 [cytosol] + H+ [cytosol] + Cu+ [periplasm] + Phosphate [cytosol] | several | 3.6.3.54 | - | -
Cuprous Oxidase (Cu+1) | 4 Cu+ + 4 H+ + O2 => 2 H2O + 4 Copper | periplasm | 1.16.3 | - | -
Copper transport in via permease (no H+) | Copper [periplasm] => Copper [cytosol] | several | - | - | -
Copper (Cu+2) ABC transporter (periplasm) | ATP C10H12N5O13P3 [cytosol] + Copper [cytosol] + H2O [cytosol] => ADP C10H12N5O10P2 [cytosol] + H+ [cytosol] + Phosphate [cytosol] + Copper [periplasm] | several | 3.6.3, 3.6.3.4 | - | -
FMNH2-dependent monooxygenase | Reduced FMN + Isethionic acid + O2 => Sulfite + H+ + FMN C17H19N4O9P + Glycolaldehyde + H2O | cytosol | 1.14.14.5 | - | -
FMNH2-dependent monooxygenase (ethanesulfonate) | Ethanesulfonate + Reduced FMN + O2 => Sulfite + H+ + FMN C17H19N4O9P + H2O + Acetaldehyde | cytosol | - | - | -
FMNH2-dependent monooxygenase (butanesulfonate) | Butanesulfonate + Reduced FMN + O2 => Sulfite + H+ + FMN C17H19N4O9P + H2O + Butanal C4H8O | cytosol | 1.14.14.5 | - | -
FMNH2-dependent monooxygenase (sulfoacetate) | Reduced FMN + O2 + Sulfoacetate => Sulfite + H+ + FMN C17H19N4O9P + H2O + Glyoxylate | cytosol | - | - | -
Iron transport from ferric-dicitrate via ABC system (periplasm) | ATP C10H12N5O13P3 [cytosol] + Fe(III)dicitrate [periplasm] + H2O [cytosol] => ADP C10H12N5O10P2 [cytosol] + H+ [cytosol] + Iron (Fe3+) [cytosol] + 2 Citrate [cytosol] + Phosphate [cytosol] | several | - | - | -
Ferric 2,3-dihydroxybenzoylserine transport via ABC system (periplasm) | ATP C10H12N5O13P3 [cytosol] + Ferric 2,3-dihydroxybenzoylserine [periplasm] + H2O [cytosol] => ADP C10H12N5O10P2 [cytosol] + H+ [cytosol] + Ferric 2,3-dihydroxybenzoylserine [cytosol] + Phosphate [cytosol] | several | - | - | -
Release of Fe(III) from ferric 2,3-dihydroxybenzoylserine | Ferric 2,3-dihydroxybenzoylserine => Iron (Fe3+) + 2,3-dihydroxybenzoylserine | cytosol | - | - | -
Fe(III)hydroxamate unloaded secretion | fe3hox-un [cytosol] + H+ [periplasm] => H+ [cytosol] + fe3hox-un [periplasm] | several | - | - | -
Fe(III)hydroxamate unloaded secretion (extracellular) | fe3hox-un [periplasm] + H+ [periplasm] => H+ [cytosol] + fe3hox-un [extraorganism] | several | - | - | -
Fe(III) hydroxamate Fe-loading reaction (spontaneaous) | Iron (Fe3+) + fe3hox-un => Fe(III)hydroxamate | extraorganism | - | - | -
Ferric-dicitrate transport via ABC system (periplasm) | ATP C10H12N5O13P3 [cytosol] + Fe(III)hydroxamate [periplasm] + H2O [cytosol] => ADP C10H12N5O10P2 [cytosol] + H+ [cytosol] + Fe(III)hydroxamate [cytosol] + Phosphate [cytosol] | several | - | - | -
Ferrichrome transport via ABC system (periplasm) | ATP C10H12N5O13P3 [cytosol] + Ferrichrome [periplasm] + H2O [cytosol] => ADP C10H12N5O10P2 [cytosol] + H+ [cytosol] + Phosphate [cytosol] + Ferrichrome [cytosol] | several | 3.6.3.34 | - | -
Ferrichrome reductase | FADH2 + 2 Ferrichrome => 2 H+ + 2 fecrm-un + 2 Fe2+ + FAD | cytosol | - | - | -
Ferrichrome (minus Fe) secretion (to periplasm) | fecrm-un [cytosol] + H+ [periplasm] => fecrm-un [periplasm] + H+ [cytosol] | several | - | - | -
Ferrichrome Fe(III)-loading reaction (spontaneous) | Iron (Fe3+) + fecrm-un => Ferrichrome | extraorganism | - | - | -
Fe-enterobactin transport via ABC system (periplasm) | ATP C10H12N5O13P3 [cytosol] + Fe-enterobactin [periplasm] + H2O [cytosol] => ADP C10H12N5O10P2 [cytosol] + H+ [cytosol] + Phosphate [cytosol] + Fe-enterobactin [cytosol] | several | 3.6.3.34 | - | -
Enterochelin Esterase (Fe containing) | Fe-enterobactin + 3 H2O => 3 H+ + Iron (Fe3+) + 3 2,3-dihydroxybenzoylserine | cytosol | - | - | -
Fe-enterobactin reduction (Fe(III)-unloading) | FADH2 + 2 Fe-enterobactin => 2 H+ + 2 Enterochelin + 2 Fe2+ + FAD | cytosol | - | - | -
Enterochelin Esterase | Enterochelin + 3 H2O => 3 H+ + 3 2,3-dihydroxybenzoylserine | cytosol | 3.1.1 | - | -
Fe-enterobactin reduction (Fe(III)-unloading) | 2 Fe-enterobactin + Reduced FMN => 2 H+ + FMN C17H19N4O9P + 2 Enterochelin + 2 Fe2+ | cytosol | - | - | -
Enterochelin transport (secretion periplasm) | Enterochelin [periplasm] + H+ [periplasm] => H+ [cytosol] + Enterochelin [extraorganism] | several | - | - | -
Enterobactin Fe(III) binding (spontaneous) | Enterochelin + Iron (Fe3+) => Fe-enterobactin | extraorganism | - | - | -
Ferroxamine transport via ABC system (periplasm) | ATP C10H12N5O13P3 [cytosol] + Generic ferrioxamine-Fe-III [periplasm] + H2O [cytosol] => ADP C10H12N5O10P2 [cytosol] + H+ [cytosol] + Phosphate [cytosol] + Generic ferrioxamine-Fe-III [cytosol] | several | - | - | -
Ferroxamine reductase | FADH2 + 2 Generic ferrioxamine-Fe-III => 2 H+ + 2 feoxam-un + 2 Fe2+ + FAD | cytosol | - | - | -
Ferroxamine (minus Fe3) secretion (to periplasm) | feoxam-un [cytosol] + H+ [periplasm] => feoxam-un [periplasm] + H+ [cytosol] | several | - | - | -
Ferroxamine (minus Fe3) secretion (to extracellular) | feoxam-un [periplasm] + H+ [periplasm] => H+ [cytosol] + feoxam-un [extraorganism] | several | - | - | -
Ferroxamine Fe3-loading reaction (spontaneous) | Iron (Fe3+) + feoxam-un => Generic ferrioxamine-Fe-III | extraorganism | - | - | -
Ferroxamine reductase | 2 Generic ferrioxamine-Fe-III + Reduced FMN => 2 H+ + FMN C17H19N4O9P + 2 feoxam-un + 2 Fe2+ | cytosol | - | - | -
Ferroxamine reductase | 2 Generic ferrioxamine-Fe-III + Reduced riboflavin => 2 H+ + 2 feoxam-un + Riboflavin C17H20N4O6 + 2 Fe2+ | cytosol | - | - | -
Hydrogen sulfide oxidation | Hydrogen sulfide + 2 O2 => 2 H+ + Sulfate | cytosol | - | - | -
Mercury (Hg+2) ABC transporter (periplasm) | ATP C10H12N5O13P3 [cytosol] + H2O [cytosol] + Mercury charged 2 Hg [cytosol] => ADP C10H12N5O10P2 [cytosol] + H+ [cytosol] + Phosphate [cytosol] + Mercury charged 2 Hg [periplasm] | several | - | - | -
Mercury (Hg+2) transport out via proton antiport (periplasm) | H+ [periplasm] + Mercury charged 2 Hg [cytosol] => H+ [cytosol] + Mercury charged 2 Hg [periplasm] | several | - | - | -
Magnesium (Mg+2) transport in/out via proton antiport (periplasm) | 2 H+ [cytosol] + Magnesium [periplasm] <=> Magnesium [cytosol] + 2 H+ [periplasm] | several | - | - | -
Magnesium (+2) transport in via diffusion | Magnesium [periplasm] => Magnesium [cytosol] | several | - | - | -
Magnesium (Mg+2) ABC transporter (ubtake, periplasm) | ATP C10H12N5O13P3 [cytosol] + H2O [cytosol] + Magnesium [periplasm] => ADP C10H12N5O10P2 [cytosol] + H+ [cytosol] + Phosphate [cytosol] + Magnesium [cytosol] | several | 3.6.3.2 | - | -
Nitrious oxide transport (diffusion) | Nitrous oxide [periplasm] <=> Nitrous oxide [cytosol] | several | - | - | -
Sodium proton antiporter (H:NA is 2) (periplasm) | 2 H+ [periplasm] + Sodium [cytosol] => 2 H+ [cytosol] + Sodium [periplasm] | several | - | - | -
Sodium transport out via proton antiport (cytoplasm to periplasm) | H+ [periplasm] + Sodium [cytosol] => H+ [cytosol] + Sodium [periplasm] | several | - | - | -
Ammonia reversible transport (periplasm) | Ammonium [periplasm] <=> Ammonium [cytosol] | several | - | - | -
O2 transport via diffusion (periplasm) | O2 [periplasm] <=> O2 [cytosol] | several | - | - | -
Phosphate transport via ABC system (uptake, periplasm) | ATP C10H12N5O13P3 [cytosol] + H2O [cytosol] + Phosphate [periplasm] => ADP C10H12N5O10P2 [cytosol] + H+ [cytosol] + 2 Phosphate [cytosol] | several | 3.6.3.27 | - | -
SO2 transport via diffusion (periplasm) | Sulfur dioxide [periplasm] <=> Sulfur dioxide [cytosol] | several | - | - | -
Sulfate transport via ABC system (periplasm) | ATP C10H12N5O13P3 [cytosol] + H2O [cytosol] + Sulfate [periplasm] => ADP C10H12N5O10P2 [cytosol] + H+ [cytosol] + Sulfate [cytosol] + Phosphate [cytosol] | several | 3.6.3.25 | - | -
Thiosulfate transport via ABC system (periplasm) | ATP C10H12N5O13P3 [cytosol] + H2O [cytosol] + Thiosulfate [periplasm] => ADP C10H12N5O10P2 [cytosol] + H+ [cytosol] + Phosphate [cytosol] + Thiosulfate [cytosol] | several | 3.6.3.25 | - | -
Tungstate transport via ABC system (periplasm) | ATP C10H12N5O13P3 [cytosol] + H2O [cytosol] + Tungstate [periplasm] => ADP C10H12N5O10P2 [cytosol] + H+ [cytosol] + Tungstate [cytosol] + Phosphate [cytosol] | several | 3.6.3.55 | - | -
Cadmium (Cd+2) ABC transporter (periplasm) | ATP C10H12N5O13P3 [cytosol] + Cadmium [cytosol] + H2O [cytosol] => ADP C10H12N5O10P2 [cytosol] + H+ [cytosol] + Cadmium [periplasm] + Phosphate [cytosol] | several | 3.6.3.3, 3.6.3.46 | - | -
Cadmium (+2) transport in via permease (no H+) | Cadmium [periplasm] => Cadmium [cytosol] | several | - | - | -
Cadmium (Cd+2) transport out via proton antiport (periplasm) | Cadmium [cytosol] + H+ [periplasm] => H+ [cytosol] + Cadmium [periplasm] | several | - | - | -
Cobalt (Co+2) ABC transporter (periplasm) | ATP C10H12N5O13P3 [cytosol] + Co2+ [cytosol] + H2O [cytosol] => ADP C10H12N5O10P2 [cytosol] + H+ [cytosol] + Co2+ [periplasm] + Phosphate [cytosol] | several | - | - | -
Cobalt transport in via permease (no H+) | Co2+ [periplasm] => Co2+ [cytosol] | several | - | - | -
Potassium ABC transporter (periplasm) | ATP C10H12N5O13P3 [cytosol] + H2O [cytosol] + Potassium [periplasm] => ADP C10H12N5O10P2 [cytosol] + H+ [cytosol] + Phosphate [cytosol] + Potassium [cytosol] | several | 3.6.3.10, 3.6.3.12 | - | -
Potassium transport out via proton antiport (periplasm) | H+ [periplasm] + Potassium [cytosol] => H+ [cytosol] + Potassium [periplasm] | several | - | - | -
Potassium transport in via proton symport (periplasm) | H+ [periplasm] + Potassium [periplasm] => H+ [cytosol] + Potassium [cytosol] | several | - | - | -
Manganese (Mn+2) transport out via proton antiport (periplasm) | H+ [periplasm] + Manganese [cytosol] => H+ [cytosol] + Manganese [periplasm] | several | - | - | -
Manganese transport in via permease (no H+) | Manganese [periplasm] => Manganese [cytosol] | several | - | - | -
Nickle (Ni+2) ABC transporter (periplasm) | ATP C10H12N5O13P3 [cytosol] + H2O [cytosol] + Nickel [cytosol] => ADP C10H12N5O10P2 [cytosol] + H+ [cytosol] + Phosphate [cytosol] + Nickel [periplasm] | several | 3.6.3.24 | - | -
Nickel (+2) transport in via permease (no H+) | Nickel [periplasm] => Nickel [cytosol] | several | - | - | -
Nitrite transport in via proton symport, reversible (periplasm) | H+ [periplasm] + Nitrite [periplasm] <=> Nitrite [cytosol] + H+ [cytosol] | several | - | - | -
Nitrate transport in via nitrite antiport (periplasm) | Nitrite [cytosol] + Nitrate [periplasm] => Nitrate [cytosol] + Nitrite [periplasm] | several | - | - | -
Zinc (Zn+2) transport out via proton antiport (periplasm) | H+ [periplasm] + Zinc [cytosol] => H+ [cytosol] + Zinc [periplasm] | several | - | - | -
Zinc transport in via permease (no H+) | Zinc [periplasm] => Zinc [cytosol] | several | - | - | -
Zinc (Zn+2) transport via ABC system (periplasm) | ATP C10H12N5O13P3 [cytosol] + H2O [cytosol] + Zinc [periplasm] => Zinc [cytosol] + ADP C10H12N5O10P2 [cytosol] + H+ [cytosol] + Phosphate [cytosol] | several | 3.6.3.5 | - | -